One subsystem of Path2Models BMID000000140965, a genome-scale metabolic model of Verrucosispora maris (strain AB-18-032): 5 reactions and 5 genes.
The model assigns no subsystems; reactions are grouped by the KEGG pathway of their KEGG reaction, so a group may be only a fragment of its pathway. Arrows are two-way because the pipeline did not curate directions.

1. dTDPglucose 4,6-hydro-lyase, EC 4.2.1.46
   H2O + dTDP-4-dehydro-6-deoxy-alpha-D-glucose <-> dTDP-alpha-D-glucose  (intracellular)
   Genes: VAB18032_04020 or VAB18032_22795 or MetaCyc_GI1P_3665_MONOMER
   KEGG R06513

2. 4-hydroxyphenylpyruvate:oxygen oxidoreductase (decarboxylating), EC 1.13.11.46
   CO(2) + (S)-4-hydroxymandelate <-> 3-(4-hydroxyphenyl)pyruvate + dioxygen  (intracellular)
   Genes: VAB18032_22230
   KEGG R06632

3. R06626
   L-4-hydroxyphenylglycine + 3-(4-hydroxyphenyl)pyruvate <-> 4-hydroxyphenylglyoxylate + L-tyrosine zwitterion  (intracellular)
   Genes: VAB18032_22225
   KEGG R06626

4. R06633
   (S)-4-hydroxymandelate + flavin mononucleotide <-> FMNH2 + 4-hydroxyphenylglyoxylate  (intracellular)
   Genes: VAB18032_22225
   KEGG R06633

5. R06634
   pyridoxamine 5'-phosphate(1-) + 3,5-Dihydroxyphenylglyoxylate <-> pyridoxal 5'-phosphate + 3,5-Dihydroxy-phenylglycine  (intracellular)
   Genes: VAB18032_22225
   KEGG R06634

Subsystem: Biosynthesis of vancomycin group antibiotics